Path2Models BMID000000140355: Biosynthesis of vancomycin group antibiotics
Organism: Escherichia coli (strain SMS-3-5 / SECEC)
1 reaction and 2 genes.
The model assigns no subsystems; reactions are grouped by the KEGG pathway of their KEGG reaction, so a group may be only a fragment of its pathway. Arrows are two-way because the pipeline did not curate directions.

1. dTDPglucose 4,6-hydro-lyase (MNXR5009_i), EC 4.2.1.46
   H2O + dTDP-4-dehydro-6-deoxy-alpha-D-glucose <=> dTDP-alpha-D-glucose  (intracellular)
   Genes: EcSMS35_4152 or MetaCyc_GHHB_4147_MONOMER

Genes: EcSMS35_4152, MetaCyc_GHHB_4147_MONOMER